One subsystem of Carnobacterium_maltaromaticum_S44_bc39_testmultiplegenomes (TheMEMOLab/SalmonMicrobialGenomeAtlas_SMGA), a genome-scale metabolic model of Carnobacterium maltaromaticum: 3 reactions and 4 genes.

- Coenzyme F420 [cytosol] + Hydrogen [cytosol] + 2 H+ [cytosol] -> Reduced coenzyme F420 [cytosol] + 2 H+ [extracellular space]. Coenzyme F420 hydrogenase, encoded by Carnobacterium_maltaromaticum_S44_bc39__testmultiplegenomes.RAST.CDS.464 or Carnobacterium_maltaromaticum_S44_bc39__testmultiplegenomes.RAST.CDS.462 or Carnobacterium_maltaromaticum_S44_bc39__testmultiplegenomes.RAST.CDS.463.
- hydroxymethylglutathione + NAD+ <-> S-formylglutathionate(1-) + H+ + NADH in the cytosol. formaldehyde dehydrogenase (EC 1.1.1, 1.1.1.284), encoded by Carnobacterium_maltaromaticum_S44_bc39__testmultiplegenomes.RAST.CDS.466.
- S-(hydroxymethyl)glutathione(1-) + NADP+ <-> S-formylglutathionate(1-) + H+ + NADPH in the cytosol. S-(hydroxymethyl)glutathione:NADP+ oxidoreductase, encoded by Carnobacterium_maltaromaticum_S44_bc39__testmultiplegenomes.RAST.CDS.466.

Subsystem: Methane metabolism